Phenylalanine metabolism - Bacillus thuringiensis MC28
KEGG pathway btm00360
Organism: Bacillus thuringiensis MC28 (Prokaryotes > Bacteria > Bacilli > Bacillus)
The steps and any description are KEGG's general ones. This genome's genes are matched to them by orthology.
Class: Metabolism > Amino acid metabolism

## Reactions
(3S)-3-Hydroxyadipyl-CoA => 3-Oxoadipyl-CoA. (3S)-3-Hydroxyadipyl-CoA + NAD+ <=> 3-Oxoadipyl-CoA + NADH + H+ (R06941, EC 1.1.1.157). Catalysed by 3-hydroxybutyryl-CoA dehydrogenase: MC28_4579.
Phenylpyruvate <=> L-Phenylalanine. L-Phenylalanine + 2-Oxoglutarate <=> Phenylpyruvate + L-Glutamate (R00694, EC 2.6.1.1, 2.6.1.9). Catalysed by aspartate aminotransferase: MC28_0779; histidinol-phosphate aminotransferase: hisC1 (MC28_0752), hisC2 (MC28_2141).
Phenylpyruvate => 2-Hydroxyphenylacetate. Phenylpyruvate + Oxygen <=> 2-Hydroxyphenylacetate + CO2 (R01372, EC 1.13.11.27). Catalysed by 4-hydroxyphenylpyruvate dioxygenase: MC28_4929.
D-Phenylalanine <=> Phenylpyruvate. D-Phenylalanine + 2-Oxoglutarate <=> Phenylpyruvate + D-Glutamate (R01582, EC 2.6.1.21). Catalysed by D-alanine transaminase: MC28_1430, MC28_4467.
L-Phenylalanine => Phenylpyruvate. L-Phenylalanine + H2O + Oxygen <=> Phenylpyruvate + Ammonia + Hydrogen peroxide (R00689, EC 1.4.3.2). Catalysed by L-amino-acid oxidase: MC28_1134, MC28_1240.
2-Phenylacetamide => Phenylacetic acid. 2-Phenylacetamide + H2O <=> Phenylacetic acid + Ammonia (R02540, EC 3.5.1.4). Catalysed by amidase: MC28_1129, MC28_1282, MC28_1792.
Phenethylamine <=> Phenylacetaldehyde. Phenethylamine + Oxygen + H2O <=> Phenylacetaldehyde + Ammonia + Hydrogen peroxide (R02613, EC 1.4.3.4). Catalysed by monoamine oxidase: MC28_1134, MC28_1240, MC28_C051.
L-Phenylalanine => L-Tyrosine. Tetrahydrobiopterin + L-Phenylalanine + Oxygen <=> Dihydrobiopterin + L-Tyrosine + H2O (R01795, EC 1.14.16.1). Catalysed by phenylalanine-4-hydroxylase: MC28_3648.
